A KEGG organism pathway
Organism: Singulisphaera acidiphila (Prokaryotes > Bacteria > Planctomycetota > Singulisphaera) (part 2 of 8)
Projected from a reference pathway through KEGG orthologs, so not all of it need apply to this organism.

[Reaction sequence 9]
8) Sirohydrochlorin <=> Siroheme. Siroheme + 2 H+ <=> Fe2+ + Sirohydrochlorin (R02864, EC 4.99.1.4). Catalysed by sirohydrochlorin ferrochelatase: Sinac_3293.

[Reaction sequence 10]
1) GTP <=> Formamidopyrimidine nucleoside triphosphate. GTP + H2O <=> Formamidopyrimidine nucleoside triphosphate (R00428, EC 3.5.4.16). Catalysed by GTP cyclohydrolase IA: Sinac_2992.
2) Formamidopyrimidine nucleoside triphosphate <=> 2,5-Diaminopyrimidine nucleoside triphosphate. Formamidopyrimidine nucleoside triphosphate + H2O <=> 2,5-Diaminopyrimidine nucleoside triphosphate + Formate (R05046, EC 3.5.4.16). Catalysed by GTP cyclohydrolase IA: Sinac_2992.
3) 2,5-Diaminopyrimidine nucleoside triphosphate <=> 2,5-Diamino-6-(5'-triphosphoryl-3',4'-trihydroxy-2'-oxopentyl)-amino-4-oxopyrimidine (R05048, EC 3.5.4.16). Catalysed by GTP cyclohydrolase IA: Sinac_2992.
4) 2,5-Diamino-6-(5'-triphosphoryl-3',4'-trihydroxy-2'-oxopentyl)-amino-4-oxopyrimidine <=> 7,8-Dihydroneopterin 3'-triphosphate. 7,8-Dihydroneopterin 3'-triphosphate + H2O <=> 2,5-Diamino-6-(5'-triphosphoryl-3',4'-trihydroxy-2'-oxopentyl)-amino-4-oxopyrimidine (R04639, EC 3.5.4.16). Catalysed by GTP cyclohydrolase IA: Sinac_2992.
5) 7,8-Dihydroneopterin 3'-triphosphate <=> 6-Carboxy-5,6,7,8-tetrahydropterin. 7,8-Dihydroneopterin 3'-triphosphate + H2O <=> 6-Carboxy-5,6,7,8-tetrahydropterin + Acetaldehyde + Triphosphate (R09959, EC 4.1.2.50). Catalysed by 6-pyruvoyltetrahydropterin/6-carboxytetrahydropterin synthase: Sinac_1233, Sinac_5864.
6) 6-Carboxy-5,6,7,8-tetrahydropterin <=> 7-Carboxy-7-carbaguanine. 6-Carboxy-5,6,7,8-tetrahydropterin <=> 7-Carboxy-7-carbaguanine + Ammonia (R10002, EC 4.3.99.3). Catalysed by 7-carboxy-7-deazaguanine synthase: Sinac_5510.
7) 7-Carboxy-7-carbaguanine <=> 7-Cyano-7-carbaguanine. 2 ATP + Ammonia + 7-Carboxy-7-carbaguanine <=> 2 AMP + 2 Diphosphate + 7-Cyano-7-carbaguanine (R09978, EC 6.3.4.20). Catalysed by 7-cyano-7-deazaguanine synthase: Sinac_5863, Sinac_6516.
8) 7-Cyano-7-carbaguanine <=> 7-Aminomethyl-7-carbaguanine. 7-Aminomethyl-7-carbaguanine + 2 NADP+ <=> 7-Cyano-7-carbaguanine + 2 NADPH + 2 H+ (R07605, EC 1.7.1.13). Catalysed by 7-cyano-7-deazaguanine reductase: Sinac_6582.

[Reaction sequence 11]
1) Phosphoenolpyruvate + D-Erythrose 4-phosphate <=> 2-Dehydro-3-deoxy-D-arabino-heptonate 7-phosphate. Phosphoenolpyruvate + D-Erythrose 4-phosphate + H2O <=> 2-Dehydro-3-deoxy-D-arabino-heptonate 7-phosphate + Orthophosphate (R01826, EC 2.5.1.54). Catalysed by 3-deoxy-7-phosphoheptulonate synthase: Sinac_0795, Sinac_1488.
2) 2-Dehydro-3-deoxy-D-arabino-heptonate 7-phosphate <=> 3-Dehydroquinate. 2-Dehydro-3-deoxy-D-arabino-heptonate 7-phosphate <=> 3-Dehydroquinate + Orthophosphate (R03083, EC 4.2.3.4). Catalysed by 3-dehydroquinate synthase: Sinac_0944, Sinac_3934, Sinac_6403.
3) 3-Dehydroquinate <=> 3-Dehydroshikimate. 3-Dehydroquinate <=> 3-Dehydroshikimate + H2O (R03084, EC 4.2.1.10). Catalysed by 3-dehydroquinate dehydratase / shikimate dehydrogenase: Sinac_2633.
4) 3-Dehydroshikimate <=> Shikimate. Shikimate + NADP+ <=> 3-Dehydroshikimate + NADPH + H+ (R02413, EC 1.1.1.25). Catalysed by 3-dehydroquinate dehydratase / shikimate dehydrogenase: Sinac_2633.
5) Shikimate <=> Shikimate 3-phosphate. ATP + Shikimate <=> ADP + Shikimate 3-phosphate (R02412, EC 2.7.1.71). Catalysed by shikimate kinase: Sinac_2634.
6) Shikimate 3-phosphate <=> 5-O-(1-Carboxyvinyl)-3-phosphoshikimate. Phosphoenolpyruvate + Shikimate 3-phosphate <=> Orthophosphate + 5-O-(1-Carboxyvinyl)-3-phosphoshikimate (R03460, EC 2.5.1.19). Catalysed by 3-phosphoshikimate 1-carboxyvinyltransferase: Sinac_5675.
7) 5-O-(1-Carboxyvinyl)-3-phosphoshikimate <=> Chorismate. 5-O-(1-Carboxyvinyl)-3-phosphoshikimate <=> Chorismate + Orthophosphate (R01714, EC 4.2.3.5). Catalysed by chorismate synthase: Sinac_5970.

[Reaction sequence 12 (genes listed for only part of it)]
1) Oxaloacetate + Propanoyl-CoA <=> 2-Methylcitrate. 2-Methylcitrate + CoA <=> Propanoyl-CoA + Oxaloacetate + H2O (R00931, EC 2.3.3.5). Catalysed by 2-methylcitrate synthase: Sinac_5364.
2) 2-Methylcitrate <=> 2-Methyl-trans-aconitate. Reaction R11263. No gene is listed for this step.
3) 2-Methyl-trans-aconitate <=> (Z)-But-2-ene-1,2,3-tricarboxylate. Reaction R11264. No gene is listed for this step.
Alternative to steps 2-3: 2-Methylcitrate <=> (Z)-But-2-ene-1,2,3-tricarboxylate. 2-Methylcitrate <=> (Z)-But-2-ene-1,2,3-tricarboxylate + H2O (R04424, EC 4.2.1.79). Catalysed by 2-methylcitrate dehydratase: Sinac_2263.
4) (Z)-But-2-ene-1,2,3-tricarboxylate <=> (2S,3R)-3-Hydroxybutane-1,2,3-tricarboxylate. (2S,3R)-3-Hydroxybutane-1,2,3-tricarboxylate <=> (Z)-But-2-ene-1,2,3-tricarboxylate + H2O (R04425, EC 4.2.1.99). Catalysed by aconitate hydratase A / 2-methylisocitrate dehydratase: Sinac_6551.
5) (2S,3R)-3-Hydroxybutane-1,2,3-tricarboxylate <=> Succinate. (2S,3R)-3-Hydroxybutane-1,2,3-tricarboxylate <=> Pyruvate + Succinate (R00409, EC 4.1.3.30). Catalysed by methylisocitrate lyase: Sinac_2255.
6) Succinate <=> Fumarate. Reaction R02164 (Sinac_6653, Sinac_6652, Sinac_6655, Sinac_6654), as in step 8 of reaction sequence 5.
7) Fumarate <=> (S)-Malate. Reaction R01082 (Sinac_3346, Sinac_1441), as in step 9 of reaction sequence 5.
8) (S)-Malate <=> Oxaloacetate. Reaction R00342 (Sinac_1100), as in step 10 of reaction sequence 5.

[Reaction sequence 13]
1) Glycerone phosphate <=> D-Glyceraldehyde 3-phosphate. D-Glyceraldehyde 3-phosphate <=> Glycerone phosphate (R01015, EC 5.3.1.1). Catalysed by triosephosphate isomerase (TIM): Sinac_1489.
2) D-Glyceraldehyde 3-phosphate <=> 3-Phospho-D-glyceroyl phosphate. D-Glyceraldehyde 3-phosphate + Orthophosphate + NAD+ <=> 3-Phospho-D-glyceroyl phosphate + NADH + H+ (R01061, EC 1.2.1.12). Catalysed by glyceraldehyde 3-phosphate dehydrogenase (phosphorylating): Sinac_3212.
3) 3-Phospho-D-glyceroyl phosphate <=> 3-Phospho-D-glycerate. ATP + 3-Phospho-D-glycerate <=> ADP + 3-Phospho-D-glyceroyl phosphate (R01512, EC 2.7.2.3). Catalysed by phosphoglycerate kinase: Sinac_3211.
4) 3-Phospho-D-glycerate <=> 2-Phospho-D-glycerate. 2-Phospho-D-glycerate <=> 3-Phospho-D-glycerate (R01518, EC 5.4.2.11, 5.4.2.12). Catalysed by 2,3-bisphosphoglycerate-dependent phosphoglycerate mutase: Sinac_1498; 2,3-bisphosphoglycerate-independent phosphoglycerate mutase: Sinac_1438, Sinac_5943.
5) 2-Phospho-D-glycerate <=> Phosphoenolpyruvate. 2-Phospho-D-glycerate <=> Phosphoenolpyruvate + H2O (R00658, EC 4.2.1.11). Catalysed by enolase 1/2/3: Sinac_7302, Sinac_7515.
6) Phosphoenolpyruvate <=> Pyruvate. ATP + Pyruvate <=> ADP + Phosphoenolpyruvate (R00200, EC 2.7.1.40). Catalysed by pyruvate kinase: Sinac_7363.

[Reaction sequence 14]
1) Ammonia <=> L-Glutamine. ATP + L-Glutamate + Ammonia <=> ADP + Orthophosphate + L-Glutamine (R00253, EC 6.3.1.2). Catalysed by glutamine synthetase: Sinac_0840, Sinac_4895, Sinac_6086.
2) L-Glutamine <=> Carbamoyl phosphate. 2 ATP + L-Glutamine + HCO3- + H2O <=> 2 ADP + Orthophosphate + L-Glutamate + Carbamoyl phosphate (R00575, EC 6.3.5.5). Catalysed by carbamoyl-phosphate synthase large subunit: Sinac_0210, Sinac_7091; carbamoyl-phosphate synthase small subunit: Sinac_6803.
3) Carbamoyl phosphate <=> L-Citrulline. Carbamoyl phosphate + L-Ornithine <=> Orthophosphate + L-Citrulline (R01398, EC 2.1.3.3). Catalysed by ornithine carbamoyltransferase: Sinac_2647.
4) L-Citrulline <=> N-(L-Arginino)succinate. ATP + L-Citrulline + L-Aspartate <=> AMP + Diphosphate + N-(L-Arginino)succinate (R01954, EC 6.3.4.5). Catalysed by argininosuccinate synthase: Sinac_5940.
5) N-(L-Arginino)succinate <=> L-Arginine. N-(L-Arginino)succinate <=> Fumarate + L-Arginine (R01086, EC 4.3.2.1). Catalysed by argininosuccinate lyase: Sinac_0174.
6) L-Arginine <=> CO2 + Ammonia. L-Arginine + 2 H2O <=> L-Ornithine + CO2 + 2 Ammonia (R13308, EC 3.5.3.27). Catalysed by arginine dihydrolase: Sinac_5338.

[Reaction sequence 15]
1) L-Glutamate <=> N-Acetyl-L-glutamate. Acetyl-CoA + L-Glutamate <=> CoA + N-Acetyl-L-glutamate (R00259, EC 2.3.1.1). Catalysed by amino-acid N-acetyltransferase: Sinac_5033; glutamate N-acetyltransferase / amino-acid N-acetyltransferase: Sinac_2653.
2) N-Acetyl-L-glutamate <=> N-Acetyl-L-glutamate 5-phosphate. ATP + N-Acetyl-L-glutamate <=> ADP + N-Acetyl-L-glutamate 5-phosphate (R02649, EC 2.7.2.8). Catalysed by acetylglutamate kinase: Sinac_2645.
3) N-Acetyl-L-glutamate 5-phosphate <=> N-Acetyl-L-glutamate 5-semialdehyde. N-Acetyl-L-glutamate 5-semialdehyde + Orthophosphate + NADP+ <=> N-Acetyl-L-glutamate 5-phosphate + NADPH + H+ (R03443, EC 1.2.1.38). Catalysed by N-acetyl-gamma-glutamyl-phosphate reductase: Sinac_5353.
4) N-Acetyl-L-glutamate 5-semialdehyde <=> N-Acetylornithine. N-Acetylornithine + 2-Oxoglutarate <=> N-Acetyl-L-glutamate 5-semialdehyde + L-Glutamate (R02283, EC 2.6.1.11). Catalysed by acetylornithine/N-succinyldiaminopimelate aminotransferase: Sinac_2646.
5) N-Acetylornithine <=> L-Ornithine. N-Acetylornithine + L-Glutamate <=> L-Ornithine + N-Acetyl-L-glutamate (R02282, EC 2.3.1.35). Catalysed by glutamate N-acetyltransferase / amino-acid N-acetyltransferase: Sinac_2653.

[Reaction sequence 16]
1) IMP <=> Xanthosine 5'-phosphate. IMP + NAD+ + H2O <=> Xanthosine 5'-phosphate + NADH + H+ (R01130, EC 1.1.1.205). Catalysed by IMP dehydrogenase: Sinac_7540.
2) Xanthosine 5'-phosphate <=> GMP. ATP + Xanthosine 5'-phosphate + Ammonia <=> AMP + Diphosphate + GMP (R01230, EC 6.3.5.2). Catalysed by GMP synthase (glutamine-hydrolysing): Sinac_2340. Alternatively: ATP + Xanthosine 5'-phosphate + L-Glutamine + H2O <=> AMP + Diphosphate + GMP + L-Glutamate (R01231, EC 6.3.5.2). Catalysed by GMP synthase (glutamine-hydrolysing): Sinac_2340.
3) GMP <=> GDP. ATP + GMP <=> ADP + GDP (R00332, EC 2.7.4.8). Catalysed by guanylate kinase: Sinac_1492.
4) GDP <=> GTP. ATP + GDP <=> ADP + GTP (R00330, EC 2.7.4.6). Catalysed by nucleoside-diphosphate kinase: Sinac_2589.

[Reaction sequence 17]
1) UMP <=> UDP. ATP + UMP <=> ADP + UDP (R00158, EC 2.7.4.22). Catalysed by uridylate kinase: Sinac_5585.
2) UDP <=> UTP. ATP + UDP <=> ADP + UTP (R00156, EC 2.7.4.6). Catalysed by nucleoside-diphosphate kinase: Sinac_2589.
3) UTP <=> CTP. ATP + UTP + Ammonia <=> ADP + Orthophosphate + CTP (R00571, EC 6.3.4.2). Catalysed by CTP synthase: Sinac_5091. Alternatively: ATP + UTP + L-Glutamine + H2O <=> ADP + Orthophosphate + CTP + L-Glutamate (R00573, EC 6.3.4.2). Catalysed by CTP synthase: Sinac_5091.
4) CTP <=> CDP. ATP + CDP <=> ADP + CTP (R00570, EC 2.7.4.6). Catalysed by nucleoside-diphosphate kinase: Sinac_2589.

[Reaction sequence 18]
1) Sedoheptulose 7-phosphate <=> D-glycero-beta-D-manno-Heptose 7-phosphate (R05645, EC 5.3.1.28). Catalysed by D-sedoheptulose 7-phosphate isomerase: Sinac_0540, Sinac_2931.
2) D-glycero-beta-D-manno-Heptose 7-phosphate <=> D-glycero-beta-D-manno-Heptose 1,7-bisphosphate. ATP + D-glycero-beta-D-manno-Heptose 7-phosphate <=> ADP + D-glycero-beta-D-manno-Heptose 1,7-bisphosphate (R05646, EC 2.7.1.167). Catalysed by D-beta-D-heptose 7-phosphate kinase / D-beta-D-heptose 1-phosphate adenosyltransferase: Sinac_6232.
3) D-glycero-beta-D-manno-Heptose 1,7-bisphosphate <=> D-glycero-beta-D-manno-Heptose 1-phosphate. D-glycero-beta-D-manno-Heptose 1,7-bisphosphate + H2O <=> D-glycero-beta-D-manno-Heptose 1-phosphate + Orthophosphate (R05647, EC 3.1.3.82). Catalysed by D-glycero-D-manno-heptose 1,7-bisphosphate phosphatase: Sinac_3936.
4) D-glycero-beta-D-manno-Heptose 1-phosphate <=> ADP-D-glycero-beta-D-manno-heptose. ATP + D-glycero-beta-D-manno-Heptose 1-phosphate <=> Diphosphate + ADP-D-glycero-beta-D-manno-heptose (R05644, EC 2.7.7.70). Catalysed by D-beta-D-heptose 7-phosphate kinase / D-beta-D-heptose 1-phosphate adenosyltransferase: Sinac_6232; D-glycero-beta-D-manno-heptose 1-phosphate adenylyltransferase: Sinac_4782.
5) ADP-D-glycero-beta-D-manno-heptose <=> ADP-L-glycero-beta-D-manno-heptose (R05176, EC 5.1.3.20). Catalysed by ADP-L-glycero-D-manno-heptose 6-epimerase: Sinac_4927.

[Reaction sequence 19]
1) L-Aspartate <=> Iminoaspartate. L-Aspartate + Oxygen <=> Iminoaspartate + Hydrogen peroxide (R00481, EC 1.4.3.16). Catalysed by L-aspartate oxidase: Sinac_6529.
2) Iminoaspartate <=> Quinolinate. Quinolinate + 2 H2O + Orthophosphate <=> Iminoaspartate + Glycerone phosphate (R04292, EC 2.5.1.72). Catalysed by quinolinate synthase: Sinac_2813.
3) Quinolinate <=> Nicotinate D-ribonucleotide. Nicotinate D-ribonucleotide + Diphosphate + CO2 <=> Quinolinate + 5-Phospho-alpha-D-ribose 1-diphosphate (R03348, EC 2.4.2.19). Catalysed by nicotinate-nucleotide pyrophosphorylase (carboxylating): Sinac_6785.
4) Nicotinate D-ribonucleotide <=> Deamino-NAD+. ATP + Nicotinate D-ribonucleotide <=> Diphosphate + Deamino-NAD+ (R03005, EC 2.7.7.18). Catalysed by nicotinate-nucleotide adenylyltransferase: Sinac_7289.
5) Deamino-NAD+ <=> NAD+. ATP + Deamino-NAD+ + L-Glutamine + H2O <=> AMP + Diphosphate + NAD+ + L-Glutamate (R00257, EC 6.3.5.1). Catalysed by NAD+ synthase (glutamine-hydrolysing): Sinac_4658.

[Reaction sequence 20]
1) Pimeloyl-[acyl-carrier protein] <=> 8-Amino-7-oxononanoate. Pimeloyl-[acyl-carrier protein] + L-Alanine <=> 8-Amino-7-oxononanoate + Acyl-carrier protein + CO2 (R10124, EC 2.3.1.47). Catalysed by 8-amino-7-oxononanoate synthase: Sinac_6411.
2) New starting compound: Pimeloyl-CoA <=> 8-Amino-7-oxononanoate. Pimeloyl-CoA + L-Alanine <=> 8-Amino-7-oxononanoate + CoA + CO2 (R03210, EC 2.3.1.47). Catalysed by 8-amino-7-oxononanoate synthase: Sinac_6411.
3) 8-Amino-7-oxononanoate <=> 7,8-Diaminononanoate. S-Adenosyl-L-methionine + 8-Amino-7-oxononanoate <=> S-Adenosyl-4-methylthio-2-oxobutanoate + 7,8-Diaminononanoate (R03231, EC 2.6.1.62). Catalysed by adenosylmethionine---8-amino-7-oxononanoate aminotransferase: Sinac_6580.
4) 7,8-Diaminononanoate <=> Dethiobiotin. ATP + 7,8-Diaminononanoate + CO2 <=> ADP + Orthophosphate + Dethiobiotin (R03182, EC 6.3.3.3). Catalysed by dethiobiotin synthetase: Sinac_6579.
5) Dethiobiotin <=> Biotin. Dethiobiotin + Sulfur donor + 2 S-Adenosyl-L-methionine + 2 e- + 2 H+ <=> Biotin + 2 L-Methionine + 2 5'-Deoxyadenosine (R01078, EC 2.8.1.6). Catalysed by biotin synthase: Sinac_6409.

[Reaction sequence 21]
1) Sulfate <=> Adenylyl sulfate. ATP + Sulfate <=> Diphosphate + Adenylyl sulfate (R00529, EC 2.7.7.4). Catalysed by bifunctional enzyme CysN/CysC: Sinac_4068; sulfate adenylyltransferase subunit 2: Sinac_4067; sulfate adenylyltransferase: Sinac_5116.
2) Adenylyl sulfate <=> 3'-Phosphoadenylyl sulfate. ATP + Adenylyl sulfate <=> ADP + 3'-Phosphoadenylyl sulfate (R00509, EC 2.7.1.25). Catalysed by bifunctional enzyme CysN/CysC: Sinac_4068.
3) 3'-Phosphoadenylyl sulfate <=> Sulfite. Thioredoxin + 3'-Phosphoadenylyl sulfate <=> Thioredoxin disulfide + Sulfite + Adenosine 3',5'-bisphosphate (R02021, EC 1.8.4.8). Catalysed by phosphoadenosine phosphosulfate reductase: Sinac_5118.
4) Sulfite <=> Hydrogen sulfide. Hydrogen sulfide + 3 NADP+ + 3 H2O <=> Sulfite + 3 NADPH + 3 H+ (R00858, EC 1.8.1.2). Catalysed by sulfite reductase (NADPH) flavoprotein alpha-component: Sinac_5752. Alternatively: Hydrogen sulfide + 6 Oxidized ferredoxin + 3 H2O <=> Sulfite + 6 Reduced ferredoxin + 6 H+ (R00859, EC 1.8.7.1). Catalysed by sulfite reductase (ferredoxin): Sinac_4901.

[Reaction sequence 22]
1) GTP <=> (8S)-3',8-Cyclo-7,8-dihydroguanosine 5'-triphosphate. GTP + S-Adenosyl-L-methionine + Reduced acceptor <=> (8S)-3',8-Cyclo-7,8-dihydroguanosine 5'-triphosphate + 5'-Deoxyadenosine + L-Methionine + Acceptor (R09394, EC 4.1.99.22). Catalysed by GTP 3',8-cyclase: Sinac_3711.
2) (8S)-3',8-Cyclo-7,8-dihydroguanosine 5'-triphosphate <=> Precursor Z. (8S)-3',8-Cyclo-7,8-dihydroguanosine 5'-triphosphate + H2O <=> Precursor Z + Diphosphate (R11372, EC 4.6.1.17). Catalysed by cyclic pyranopterin monophosphate synthase: Sinac_2665.
3) Precursor Z <=> Molybdopterin. Precursor Z + 2 Thiocarboxy-[sulfur-carrier protein] <=> Molybdopterin + 2 Sulfur-carrier protein (R09395, EC 2.8.1.12). Catalysed by molybdopterin synthase catalytic subunit: Sinac_3710.
4) Molybdopterin <=> Adenylated molybdopterin. ATP + Molybdopterin <=> Diphosphate + Adenylated molybdopterin (R09726, EC 2.7.7.75). Catalysed by molybdopterin adenylyltransferase: Sinac_3359.
5) Adenylated molybdopterin <=> Molybdoenzyme molybdenum cofactor. Adenylated molybdopterin + Molybdate <=> Molybdoenzyme molybdenum cofactor + AMP + H2O (R09735, EC 2.10.1.1). Catalysed by molybdopterin molybdotransferase: Sinac_0705, Sinac_5382, Sinac_6558, Sinac_6917.

[Reaction sequence 23]
1) D-Fructose 6-phosphate <=> D-Mannose 6-phosphate. D-Mannose 6-phosphate <=> D-Fructose 6-phosphate (R00772, EC 5.3.1.8). Catalysed by mannose-6-phosphate isomerase: Sinac_2015, Sinac_2890, Sinac_6073.
2) D-Mannose 6-phosphate <=> D-Mannose 1-phosphate (R01818, EC 5.4.2.8). Catalysed by phosphomannomutase: Sinac_5394.
3) D-Mannose 1-phosphate <=> GDP-mannose. GTP + D-Mannose 1-phosphate <=> Diphosphate + GDP-mannose (R00885, EC 2.7.7.13). Catalysed by mannose-1-phosphate guanylyltransferase: Sinac_5177.
4) GDP-mannose <=> GDP-4-dehydro-6-deoxy-D-mannose. GDP-mannose <=> GDP-4-dehydro-6-deoxy-D-mannose + H2O (R00888, EC 4.2.1.47). Catalysed by GDPmannose 4,6-dehydratase: Sinac_5882.
5) GDP-4-dehydro-6-deoxy-D-mannose <=> GDP-4-amino-4,6-dideoxy-alpha-D-mannose. GDP-4-amino-4,6-dideoxy-alpha-D-mannose + 2-Oxoglutarate <=> GDP-4-dehydro-6-deoxy-D-mannose + L-Glutamate (R10460, EC 2.6.1.102). Catalysed by perosamine synthetase: Sinac_0668, Sinac_6925.

[Reaction sequence 24]
1) IMP <=> N6-(1,2-Dicarboxyethyl)-AMP. GTP + IMP + L-Aspartate <=> GDP + Orthophosphate + N6-(1,2-Dicarboxyethyl)-AMP (R01135, EC 6.3.4.4). Catalysed by adenylosuccinate synthase: Sinac_6804.
2) N6-(1,2-Dicarboxyethyl)-AMP <=> AMP. N6-(1,2-Dicarboxyethyl)-AMP <=> Fumarate + AMP (R01083, EC 4.3.2.2). Catalysed by adenylosuccinate lyase: Sinac_5263.
3) AMP <=> ADP. ATP + AMP <=> 2 ADP (R00127, EC 2.7.4.3). Catalysed by adenylate kinase: Sinac_1499, Sinac_6372.
4) ADP <=> ATP. ATP + NDP <=> ADP + Nucleoside triphosphate (R00331, EC 2.7.4.6). Catalysed by nucleoside-diphosphate kinase: Sinac_2589.

[Reaction sequence 25]
1) D-Ribulose 5-phosphate <=> D-Arabinose 5-phosphate. D-Arabinose 5-phosphate <=> D-Ribulose 5-phosphate (R01530, EC 5.3.1.13). Catalysed by arabinose-5-phosphate isomerase: Sinac_0334.
2) D-Arabinose 5-phosphate <=> 3-Deoxy-D-manno-octulosonate 8-phosphate. 3-Deoxy-D-manno-octulosonate 8-phosphate + Orthophosphate <=> Phosphoenolpyruvate + D-Arabinose 5-phosphate + H2O (R03254, EC 2.5.1.55). Catalysed by 2-dehydro-3-deoxyphosphooctonate aldolase (KDO 8-P synthase): Sinac_7223.
3) 3-Deoxy-D-manno-octulosonate 8-phosphate <=> 3-Deoxy-D-manno-octulosonate. 3-Deoxy-D-manno-octulosonate 8-phosphate + H2O <=> 3-Deoxy-D-manno-octulosonate + Orthophosphate (R03350, EC 3.1.3.45). Catalysed by 3-deoxy-D-manno-octulosonate 8-phosphate phosphatase (KDO 8-P phosphatase): Sinac_0333.
4) 3-Deoxy-D-manno-octulosonate <=> CMP-3-deoxy-D-manno-octulosonate. CTP + 3-Deoxy-D-manno-octulosonate <=> Diphosphate + CMP-3-deoxy-D-manno-octulosonate (R03351, EC 2.7.7.38). Catalysed by 3-deoxy-manno-octulosonate cytidylyltransferase (CMP-KDO synthetase): Sinac_6103.

[Reaction sequence 26]
1) Tetrahydrofolate <=> 5,10-Methylenetetrahydrofolate. 5,10-Methylenetetrahydrofolate + Glycine + H2O <=> Tetrahydrofolate + L-Serine (R00945, EC 2.1.2.1). Catalysed by glycine hydroxymethyltransferase: Sinac_1162.
2) 5,10-Methylenetetrahydrofolate <=> 5,10-Methenyltetrahydrofolate. 5,10-Methylenetetrahydrofolate + NADP+ <=> 5,10-Methenyltetrahydrofolate + NADPH (R01220, EC 1.5.1.5). Catalysed by methylenetetrahydrofolate/methylenetetrahydromethanopterin dehydrogenase (NADP+): Sinac_4955; methylenetetrahydrofolate dehydrogenase (NADP+) / methenyltetrahydrofolate cyclohydrolase: Sinac_3010.
3) 5,10-Methenyltetrahydrofolate <=> 10-Formyltetrahydrofolate. 5,10-Methenyltetrahydrofolate + H2O <=> 10-Formyltetrahydrofolate + H+ (R01655, EC 3.5.4.9). Catalysed by methylenetetrahydrofolate dehydrogenase (NADP+) / methenyltetrahydrofolate cyclohydrolase: Sinac_3010.
4) 10-Formyltetrahydrofolate <=> Tetrahydrofolate. Tetrahydrofolate + Formate + ATP <=> ADP + Orthophosphate + 10-Formyltetrahydrofolate (R00943, EC 6.3.4.3). Catalysed by formate--tetrahydrofolate ligase: Sinac_5837.

[Reaction sequence 27]
1) Pantothenate <=> D-4'-Phosphopantothenate. ATP + Pantothenate <=> ADP + D-4'-Phosphopantothenate (R03018, EC 2.7.1.33). Catalysed by type III pantothenate kinase: Sinac_6521.
2) D-4'-Phosphopantothenate <=> (R)-4'-Phosphopantothenoyl-L-cysteine. CTP + D-4'-Phosphopantothenate + L-Cysteine <=> CMP + Diphosphate + (R)-4'-Phosphopantothenoyl-L-cysteine (R04231, EC 6.3.2.5). Catalysed by phosphopantothenate---cysteine ligase (CTP): Sinac_6594.
3) (R)-4'-Phosphopantothenoyl-L-cysteine <=> Pantetheine 4'-phosphate. (R)-4'-Phosphopantothenoyl-L-cysteine <=> Pantetheine 4'-phosphate + CO2 (R03269, EC 4.1.1.36). Catalysed by phosphopantothenoylcysteine decarboxylase: Sinac_4866.
4) Pantetheine 4'-phosphate <=> Dephospho-CoA. ATP + Pantetheine 4'-phosphate <=> Diphosphate + Dephospho-CoA (R03035, EC 2.7.7.3). Catalysed by pantetheine-phosphate adenylyltransferase: Sinac_6413.
5) Dephospho-CoA <=> CoA. ATP + Dephospho-CoA <=> ADP + CoA (R00130, EC 2.7.1.24). Catalysed by dephospho-CoA kinase: Sinac_5360.

[Reaction sequence 28]
1) Glycine + Lipoylprotein <=> [Protein]-S8-aminomethyldihydrolipoyllysine + CO2 (R03425, EC 1.4.4.2). Catalysed by glycine cleavage system P protein (glycine dehydrogenase) subunit 1: Sinac_5321; glycine cleavage system P protein (glycine dehydrogenase) subunit 2: Sinac_5320.
2) [Protein]-S8-aminomethyldihydrolipoyllysine + Tetrahydrofolate <=> Dihydrolipoylprotein + 5,10-Methylenetetrahydrofolate + Ammonia (R04125, EC 2.1.2.10). Catalysed by glycine cleavage system T protein (aminomethyltransferase): Sinac_5323.
3) Dihydrolipoylprotein <=> Lipoylprotein. Dihydrolipoylprotein + NAD+ <=> Lipoylprotein + NADH + H+ (R03815, EC 1.8.1.4). Catalysed by dihydrolipoyl dehydrogenase: Sinac_6538, Sinac_6547.
4) From the substrate of step 2: Glycine + Tetrahydrofolate <=> Ammonia + 5,10-Methylenetetrahydrofolate. Glycine + Tetrahydrofolate + NAD+ <=> 5,10-Methylenetetrahydrofolate + Ammonia + CO2 + NADH + H+ (R01221, EC 1.4.1.27). Catalysed by glycine cleavage system P protein (glycine dehydrogenase) subunit 1: Sinac_5321; glycine cleavage system P protein (glycine dehydrogenase) subunit 2: Sinac_5320; dihydrolipoyl dehydrogenase: Sinac_6538, Sinac_6547; glycine cleavage system T protein (aminomethyltransferase): Sinac_5323; glycine cleavage system H protein: Sinac_5322.

[Reaction sequence 29]
1) D-Galactose <=> alpha-D-Galactose (R10619, EC 5.1.3.3). Catalysed by aldose 1-epimerase: Sinac_6641.
2) alpha-D-Galactose <=> alpha-D-Galactose 1-phosphate. ATP + alpha-D-Galactose <=> ADP + alpha-D-Galactose 1-phosphate (R01092, EC 2.7.1.6). Catalysed by galactokinase: Sinac_0566.
3) alpha-D-Galactose 1-phosphate + UDP-glucose <=> UDP-alpha-D-galactose + D-Glucose 1-phosphate. UDP-glucose + alpha-D-Galactose 1-phosphate <=> D-Glucose 1-phosphate + UDP-alpha-D-galactose (R00955, EC 2.7.7.12). Catalysed by UDPglucose--hexose-1-phosphate uridylyltransferase: Sinac_6565.
4) UDP-alpha-D-galactose <=> UDP-glucose. UDP-glucose <=> UDP-alpha-D-galactose (R00291, EC 5.1.3.2). Catalysed by UDP-glucose 4-epimerase: Sinac_0059, Sinac_0970, Sinac_2457, Sinac_3884, Sinac_4402, Sinac_5166, Sinac_6462.

[Reaction sequence 30]
1) 3-Methyl-2-oxobutanoic acid + Acetyl-CoA <=> alpha-Isopropylmalate. alpha-Isopropylmalate + CoA <=> Acetyl-CoA + 3-Methyl-2-oxobutanoic acid + H2O (R01213, EC 2.3.3.13). Catalysed by 2-isopropylmalate synthase: Sinac_6059, Sinac_7282.
2) alpha-Isopropylmalate => (2R,3S)-3-Isopropylmalate. alpha-Isopropylmalate <=> 2-Isopropylmaleate + H2O (R03968, EC 4.2.1.33). Catalysed by 3-isopropylmalate/(R)-2-methylmalate dehydratase large subunit: Sinac_3733; 3-isopropylmalate/(R)-2-methylmalate dehydratase small subunit: Sinac_3732. Then: (2R,3S)-3-Isopropylmalate <=> 2-Isopropylmaleate + H2O (R04001, EC 4.2.1.33). Catalysed by 3-isopropylmalate/(R)-2-methylmalate dehydratase large subunit: Sinac_3733; 3-isopropylmalate/(R)-2-methylmalate dehydratase small subunit: Sinac_3732.
3) (2R,3S)-3-Isopropylmalate <=> 4-Methyl-2-oxopentanoate. (2R,3S)-3-Isopropylmalate + NAD+ <=> (2S)-2-Isopropyl-3-oxosuccinate + NADH + H+ (R04426, EC 1.1.1.85). Catalysed by 3-isopropylmalate dehydrogenase: Sinac_1400, Sinac_6684. Then: 4-Methyl-2-oxopentanoate + CO2 <=> (2S)-2-Isopropyl-3-oxosuccinate (R01652). Non-enzymatic.

[Reaction sequence 31 (genes listed for only part of it)]
1) Acetyl-CoA <=> Malonyl-CoA. ATP + Acetyl-CoA + HCO3- <=> ADP + Orthophosphate + Malonyl-CoA (R00742, EC 6.4.1.2). Catalysed by acetyl-CoA carboxylase, biotin carboxylase subunit: Sinac_3771; acetyl-CoA carboxylase carboxyl transferase subunit alpha: Sinac_1509; acetyl-CoA carboxylase carboxyl transferase subunit beta: Sinac_3208; acetyl-CoA carboxylase biotin carboxyl carrier protein: Sinac_3770.
2) Malonyl-CoA <=> Malonyl-[acyl-carrier protein]. Malonyl-CoA + Acyl-carrier protein <=> CoA + Malonyl-[acyl-carrier protein] (R01626, EC 2.3.1.39). Catalysed by [acyl-carrier-protein] S-malonyltransferase: Sinac_1366.
3) From the substrate of step 1: Acetyl-CoA <=> Acetyl-[acyl-carrier protein]. Reaction R01624. No gene is listed for this step.
4) Acetyl-[acyl-carrier protein] + Malonyl-[acyl-carrier protein] <=> Acetoacetyl-[acp]. Reaction R04355 (Sinac_0235, Sinac_1363, Sinac_1387, Sinac_1682, Sinac_2246, Sinac_6212, Sinac_6213, Sinac_6410, Sinac_7060), as in step 1 of reaction sequence 1.
Alternative to steps 3-4: Acetyl-CoA + Malonyl-[acyl-carrier protein] <=> Acetoacetyl-[acp]. Acetyl-CoA + Malonyl-[acyl-carrier protein] <=> Acetoacetyl-[acp] + CoA + CO2 (R10707, EC 2.3.1.180). Catalysed by 3-oxoacyl-[acyl-carrier-protein] synthase III: Sinac_2979.

[Reaction sequence 32]
1) D-Glucose 1-phosphate <=> dTDP-glucose. dTTP + D-Glucose 1-phosphate <=> Diphosphate + dTDP-glucose (R02328, EC 2.7.7.24). Catalysed by glucose-1-phosphate thymidylyltransferase: Sinac_7580.
2) dTDP-glucose <=> dTDP-4-oxo-6-deoxy-D-glucose. dTDP-glucose <=> dTDP-4-oxo-6-deoxy-D-glucose + H2O (R06513, EC 4.2.1.46). Catalysed by dTDP-glucose 4,6-dehydratase: Sinac_3918, Sinac_3928, Sinac_4840.
3) dTDP-4-oxo-6-deoxy-D-glucose <=> dTDP-4-dehydro-beta-L-rhamnose (R06514, EC 5.1.3.13). Catalysed by dTDP-4-dehydrorhamnose 3,5-epimerase: Sinac_3917.
4) dTDP-4-dehydro-beta-L-rhamnose <=> dTDP-L-rhamnose. dTDP-L-rhamnose + NADP+ <=> dTDP-4-dehydro-beta-L-rhamnose + NADPH + H+ (R02777, EC 1.1.1.133). Catalysed by dTDP-4-dehydrorhamnose reductase: Sinac_4428, Sinac_6859.

[Reaction sequence 33 (genes listed for only part of it)]
1) D-Glucose 1-phosphate <=> UDP-glucose. UTP + D-Glucose 1-phosphate <=> Diphosphate + UDP-glucose (R00289, EC 2.7.7.9). Catalysed by UTP--glucose-1-phosphate uridylyltransferase: Sinac_2860.
2) UDP-glucose <=> Amylose. UDP-glucose + Amylose <=> UDP + Amylose (R00292, EC 2.4.1.11). Catalysed by glycogen synthase: Sinac_1504, Sinac_1506, Sinac_1507, Sinac_2483.
3) From the substrate of step 1: D-Glucose 1-phosphate <=> ADP-glucose. ATP + D-Glucose 1-phosphate <=> Diphosphate + ADP-glucose (R00948, EC 2.7.7.27). Catalysed by glucose-1-phosphate adenylyltransferase: Sinac_0277, Sinac_1511.
4) ADP-glucose <=> Amylose. Reaction R02421. No gene is listed for this step.
5) Amylose <=> Starch (R02110, EC 2.4.1.18). Catalysed by 1,4-alpha-glucan branching enzyme: Sinac_2875, Sinac_7136.

[Reaction sequence 34]
1) Octanoyl-[acp] <=> [Lipoyl-carrier protein E2]-N6-octanoyl-L-lysine. Octanoyl-[acp] + Lipoyl-carrier protein E2 <=> [Lipoyl-carrier protein E2]-N6-octanoyl-L-lysine + Acyl-carrier protein (R12427, EC 2.3.1.181). Catalysed by lipoyl(octanoyl) transferase: Sinac_3748.
2) [Lipoyl-carrier protein E2]-N6-octanoyl-L-lysine <=> Enzyme N6-(dihydrolipoyl)lysine. [Lipoyl-carrier protein E2]-N6-octanoyl-L-lysine + [Fe-S] cluster scaffold protein carrying a [4Fe-4S]2+ cluster + 2 S-Adenosyl-L-methionine + 2 Reduced [2Fe-2S] ferredoxin + 8 H+ <=> Enzyme N6-(dihydrolipoyl)lysine + [Fe-S] cluster scaffold protein + 2 Hydrogen sulfide + 4 Fe2+ + 2 L-Methionine + 2 5'-Deoxyadenosine + 2 Oxidized [2Fe-2S] ferredoxin (R12423, EC 2.8.1.8). Catalysed by lipoyl synthase: Sinac_3747.
3) From the substrate of step 1: Octanoyl-[acp] <=> [Glycine cleavage system H]-N6-octanoyl-L-lysine. Octanoyl-[acp] + Glycine cleavage system H <=> [Glycine cleavage system H]-N6-octanoyl-L-lysine + Acyl-carrier protein (R12428, EC 2.3.1.181). Catalysed by lipoyl(octanoyl) transferase: Sinac_3748; lipoyl(octanoyl) transferase: Sinac_5318.
4) [Glycine cleavage system H]-N6-octanoyl-L-lysine <=> Dihydrolipoylprotein. [Glycine cleavage system H]-N6-octanoyl-L-lysine + [Fe-S] cluster scaffold protein carrying a [4Fe-4S]2+ cluster + 2 S-Adenosyl-L-methionine + 2 Reduced [2Fe-2S] ferredoxin + 8 H+ <=> Dihydrolipoylprotein + [Fe-S] cluster scaffold protein + 2 Hydrogen sulfide + 4 Fe2+ + 2 L-Methionine + 2 5'-Deoxyadenosine + 2 Oxidized [2Fe-2S] ferredoxin (R12424, EC 2.8.1.8). Catalysed by lipoyl synthase: Sinac_3747.

[Reaction sequence 35]
1) GMP <=> Guanosine. GMP + H2O <=> Guanosine + Orthophosphate (R01227, EC 3.1.3.5). Catalysed by 5'-nucleotidase: Sinac_2373, Sinac_3472; 5'/3'-nucleotidase: Sinac_0010, Sinac_6351.

Name of this pathway: Metabolic pathways - Singulisphaera acidiphila
KEGG pathway saci01100
